Anaplerotic Reactions in an organism or community that the file does not name
Subsystem of L_acidophilus_La_14 (BioSystemsUM/lab_models), a genome-scale metabolic model of an organism or community that the file does not name. It holds 3 reactions and 3 genes.
The model file names no subsystems; reactions are grouped by the subsystem or pathway that their identifiers have in BiGG, VMH, KEGG or MetaCyc, so a group may be only a fragment of its pathway.

reaction | equation | compartment | EC | gene rule | PMID
Inorganic diphosphatase | H2O + Diphosphate => H+ + 2 Phosphate | cytoplasm | 3.6.1.1 | LA14_1139 | -
Phosphoenolpyruvate carboxykinase | ATP + Oxaloacetate => ADP + CO2 + Phosphoenolpyruvate | cytoplasm | 4.1.1.49 | LA14_0494 | -
Phosphoenolpyruvate carboxylase | CO2 + H2O + Phosphoenolpyruvate => H+ + Oxaloacetate + Phosphate | cytoplasm | 4.1.1.31 | LA14_1104 | -